One subsystem of AGORA2 Salmonella enterica subsp enterica serovar Enteritidis str CDC 2010K 1810, a genome-scale metabolic model of Salmonella enterica subsp enterica serovar Enteritidis str CDC 2010K 1810, version 2.01: 19 reactions and 20 genes.

- D-Fructose 1-phosphate ⇌ Dihydroxyacetone phosphate + D-Glyceraldehyde in the cytosol. D-Fructose 1-Phosphate D-Glyceraldehyde-3-Phosphate-Lyase (EC 4.1.2.13), encoded by SEEE1810_RS36460.
- L-Fuculose 1-phosphate ⇌ Dihydroxyacetone phosphate + (S)-lactaldehyde in the cytosol. L-fuculose 1-phosphate aldolase (EC 4.1.2.17), encoded by SEEE1810_RS36935.
- L-Rhamnulose 1-phosphate ⇌ Dihydroxyacetone phosphate + (S)-lactaldehyde in the cytosol. Rhamnulose-1-phosphate aldolase (EC 4.1.2.19), encoded by SEEE1810_RS40690.
- L-fucose ⇌ L-fuculose in the cytosol. L-fucose isomerase (EC 5.3.1.25), encoded by SEEE1810_RS36925.
- ATP + L-fuculose → ADP + L-Fuculose 1-phosphate + H+ in the cytosol. L-fuculokinase (EC 2.7.1.51), encoded by SEEE1810_RS36920.
- ATP + D-Mannose → ADP + H+ + D-Mannose 6-phosphate in the cytosol. Hexokinase (D-Mannose:ATP) (EC 2.7.1.1, 2.7.1.7), no gene assigned.
- D-Mannose 6-phosphate ⇌ D-Fructose 6-phosphate in the cytosol. Mannose-6-Phosphate Isomerase (EC 5.3.1.8), encoded by SEEE1810_RS29205 or SEEE1810_RS40560 or SEEE1810_RS41000 or SEEE1810_RS29095.
- D-Mannitol 1-phosphate + NAD+ ⇌ D-Fructose 6-phosphate + H+ + NADH in the cytosol. mannitol-1-phosphate 5-dehydrogenase (EC 1.1.1.17), encoded by SEEE1810_RS26595.
- NAD+ + D-Sorbitol 6-phosphate ⇌ D-Fructose 6-phosphate + H+ + NADH in the cytosol. sorbitol-6-phosphate dehydrogenase (EC 1.1.1.140), encoded by SEEE1810_RS37640.
- D-Mannose 1-phosphate ⇌ D-Mannose 6-phosphate in the cytosol. Phosphomannomutase (EC 5.4.2.8), encoded by SEEE1810_RS29090 or SEEE1810_RS29200.
- GDP + H+ + D-Mannose 1-phosphate → GDP-alpha-D-mannose(2-) + phosphate in the cytosol. Mannose-1-Phosphate Guanylyltransferase (GDP) (EC 2.7.7.22), encoded by SEEE1810_RS29095 or SEEE1810_RS29205.
- GDP-alpha-D-mannose(2-) → GDP-4-dehydro-6-deoxy-alpha-D-mannose(2-) + H2O in the cytosol. GDP-D-Mannose Dehydratase (EC 4.2.1.47), encoded by SEEE1810_RS29225.
- GDP-4-dehydro-6-deoxy-alpha-D-mannose(2-) + H+ + NADPH → GDP-L-fucose(2-) + NADP+ in the cytosol. GDP-L-Fucose Synthase (EC 1.1.1.271), encoded by SEEE1810_RS29220.
- H2O + mannotriose (beta-1,4) ⇌ D-Galactose + Melibiose in the cytosol. Alpha-galactosidase (EC 3.2.1.22), encoded by SEEE1810_RS39050.
- L-Rhamnose ⇌ L-Rhamnulose in the cytosol. L-rhamnose isomerase (EC 5.3.1.14), encoded by SEEE1810_RS40685.
- ATP + L-Rhamnulose → ADP + H+ + L-Rhamnulose 1-phosphate in the cytosol. rhamnulokinase (EC 2.7.1.5), encoded by SEEE1810_RS40680.
- NAD+ + D-glucitol → D-Fructose + H+ + NADH in the cytosol. D-Sorbitol Dehydrogenase (D-Fructose Producing) (EC 1.1.1.14, 1.1.1.15), no gene assigned.
- ATP + D-Fructose → ADP + D-Fructose 6-phosphate + H+ in the cytosol. Hexokinase (D-Fructose:ATP) (EC 2.7.1.1, 2.7.1.4), encoded by SEEE1810_RS40580.
- D-glucose ⇌ D-Fructose in the cytosol. xylose isomerase (EC 5.3.1.5), encoded by SEEE1810_RS26470.

Genes: SEEE1810_RS36460, SEEE1810_RS36925, SEEE1810_RS36920, SEEE1810_RS36935, SEEE1810_RS29220, SEEE1810_RS29225, SEEE1810_RS40580, SEEE1810_RS26595, SEEE1810_RS29095, SEEE1810_RS29205, SEEE1810_RS40560, SEEE1810_RS41000, SEEE1810_RS39050, SEEE1810_RS29090, SEEE1810_RS29200, SEEE1810_RS40685, SEEE1810_RS40680, SEEE1810_RS40690, SEEE1810_RS37640, SEEE1810_RS26470

Subsystem: Fructose and mannose metabolism